Cardiolipin Biosynthesis CL(a-13:0/i-20:0/a-15:0/a-21:0) (SMP0047876, PW048782)

Organism: Homo sapiens
Category: Disease

Summary:
Cardiolipin (CL) is an important component of the inner mitochondrial membrane where it constitutes about 20% of the total lipid composition. It is essential for the optimal function of numerous enzymes that are involved in mitochondrial energy metabolism. (Wikipedia) Cardiolipin biosynthesis occurs mainly in the mitochondria, but there also exists an alternative synthesis route for CDP-diacylglycerol that takes place in the endoplasmic reticulum. This second route may supplement this pathway. All membrane-localized enzymes are coloured dark green in the image. First, dihydroxyacetone phosphate (or glycerone phosphate) from glycolysis is used by the cytosolic enzyme glycerol-3-phosphate dehydrogenase [NAD(+)] to synthesize sn-glycerol 3-phosphate. Second, the mitochondrial outer membrane enzyme glycerol-3-phosphate acyltransferase esterifies an acyl-group to the sn-1 position of sn-glycerol 3-phosphate to form 1-acyl-sn-glycerol 3-phosphate (lysophosphatidic acid or LPA). Third, the enzyme 1-acyl-sn-glycerol-3-phosphate acyltransferase converts LPA into phosphatidic acid (PA or 1,2-diacyl-sn-glycerol 3-phosphate) by esterifying an acyl-group to the sn-2 position of the glycerol backbone. PA is then transferred to the inner mitochondrial membrane to continue cardiolipin synthesis. Fourth, magnesium-dependent phosphatidate cytidylyltransferase catalyzes the conversion of PA into CDP-diacylglycerol. Fifth, CDP-diacylglycerol--glycerol-3-phosphate 3-phosphatidyltransferase synthesizes phosphatidylglycerophosphate (PGP). Sixth, phosphatidylglycerophosphatase and protein-tyrosine phosphatase dephosphorylates PGP to form phosphatidylglycerol (PG). Last, cardiolipin synthase catalyzes the synthesis of cardiolipin by transferring a phosphatidyl group from a second CDP-diacylglycerol to PG. It requires a divalent metal cation cofactor. Newly synthesized cardiolipins undergo remodeling, a process carried out by the enzyme tafazzin. A mutated tafazzin gene disrupts this post-synthetic remodeling and causes Barth syndrome (BTHS), an X-linked human disease (PMID: 16973164). BTHS patients seem to lack acyl specificity and consequently, many potential cardiolipin species can exist (PMID: 16226238).

Steps:
1. NADH + Dihydroxyacetone phosphate + Hydrogen Ion => NAD + Glycerol 3-phosphate; enzyme: Glycerol-3-phosphate dehydrogenase [NAD(+)], cytoplasmic (GPD1)
2. Anteisotridecanoyl-CoA + Glycerol 3-phosphate => Coenzyme A + LPA(a-13:0/0:0); enzyme: Glycerol-3-phosphate acyltransferase 1, mitochondrial (GPAM)
3. LPA(a-13:0/0:0) + Isoeicosanoyl-CoA => Coenzyme A + PA(a-13:0/i-20:0); enzyme: 1-acyl-sn-glycerol-3-phosphate acyltransferase epsilon (AGPAT5)
4. Cytidine triphosphate + PA(a-13:0/i-20:0) => CDP-DG(a-13:0/i-20:0) + Pyrophosphate; enzyme: Phosphatidate cytidylyltransferase 2 (CDS2); EC 2.7.7.41
5. CDP-DG(a-13:0/i-20:0) + Glycerol 3-phosphate => Cytidine monophosphate + PGP(a-13:0/i-20:0); enzyme: CDP-diacylglycerol--glycerol-3-phosphate 3-phosphatidyltransferase, mitochondrial (PGS1); EC 2.7.8.5
6. Water + PGP(a-13:0/i-20:0) => PG(a-13:0/i-20:0) + Phosphate; enzyme: Phosphatidylglycerophosphatase and protein-tyrosine phosphatase 1 (PTPMT1)
7. CDP-DG(a-15:0/a-21:0) + PG(a-13:0/i-20:0) => Cytidine monophosphate + CL(a-13:0/i-20:0/a-15:0/a-21:0); enzyme: Cardiolipin synthase (CRLS1)

Linked pathways:
Glycolysis via Dihydroxyacetone phosphate

Proteins:
Phosphatidate cytidylyltransferase 2 (CDS2, O95674); Cardiolipin synthase (CRLS1, Q9UJA2); CDP-diacylglycerol--glycerol-3-phosphate 3-phosphatidyltransferase, mitochondrial (PGS1, Q32NB8); Glycerol-3-phosphate acyltransferase 1, mitochondrial (GPAM, Q9HCL2); Glycerol-3-phosphate dehydrogenase [NAD(+)], cytoplasmic (GPD1, P21695); Phosphatidylglycerophosphatase and protein-tyrosine phosphatase 1 (PTPMT1, Q8WUK0); 1-acyl-sn-glycerol-3-phosphate acyltransferase epsilon (AGPAT5, Q9NUQ2)

Metabolites:
Anteisotridecanoyl-CoA; CDP-DG(a-13:0/i-20:0); CDP-DG(a-15:0/a-21:0); CL(a-13:0/i-20:0/a-15:0/a-21:0); Coenzyme A; Cytidine monophosphate; Cytidine triphosphate; Dihydroxyacetone phosphate; Glycerol 3-phosphate; Hydrogen Ion; Isoeicosanoyl-CoA; LPA(a-13:0/0:0); NAD; NADH; PA(a-13:0/i-20:0); PG(a-13:0/i-20:0); PGP(a-13:0/i-20:0); Phosphate; Pyrophosphate; Water

References:
PMID 16678169, PMID 21173190, PMID 22409430, PMID 18238778, PMID 16460752, PMID 24549054, PMID 7772607, PMID 14702039, PMID 17974005